One subsystem of filtered-Reactions.tbl (DriesClose/Validation-PaRMMoSaHN), a genome-scale metabolic model of an organism or community that the file does not name: 21 reactions and 5 genes.

- ATP + L-Aspartate <=> ADP + 4-Phospho-L-aspartate in the cytosol. ATP:L-aspartate 4-phosphotransferase (EC 2.7.2.4), encoded by NOEMGP_10365.
- Phosphate + NADP + L-Aspartate4-semialdehyde <=> H+ + NADPH + 4-Phospho-L-aspartate in the cytosol. L-Aspartate-4-semialdehyde:NADP+ oxidoreductase (phosphorylating) (EC 1.2.1.11), encoded by NOEMGP_01445.
- CoA + 3-Oxoadipyl-CoA => Acetyl-CoA + Succinyl-CoA in the cytosol. Succinyl-CoA:acetyl-CoA C-acyltransferase (EC 2.3.1.9, 2.3.1.16), encoded by NOEMGP_10645 or NOEMGP_14215 or NOEMGP_15040.
- Acetyl-CoA + Propionyl-CoA <=> CoA + 2-Methylacetoacetyl-CoA in the cytosol. acetyl-CoA:propanoyl-CoA 2-C-acetyltransferase (EC 2.3.1.9, 2.3.1.16), encoded by NOEMGP_10645 or NOEMGP_14215 or NOEMGP_15040.
- Acetyl-CoA + Butyryl-CoA <=> CoA + 3-Oxohexanoyl-CoA in the cytosol. butanoyl-CoA:acetyl-CoA C-butanoyltransferase (EC 2.3.1.9, 2.3.1.16), encoded by NOEMGP_10645 or NOEMGP_14215 or NOEMGP_15040.
- Acetyl-CoA + Octanoyl-CoA <=> CoA + 3-Oxodecanoyl-CoA in the cytosol. Octanoyl-CoA:acetyl-CoA C-acyltransferase (EC 2.3.1.9, 2.3.1.16), encoded by NOEMGP_10645 or NOEMGP_14215 or NOEMGP_15040.
- Acetyl-CoA + Myristoyl-CoA <=> CoA + 3-Oxopalmitoyl-CoA in the cytosol. myristoyl-CoA:acetylCoA C-myristoyltransferase (EC 2.3.1.9, 2.3.1.16), encoded by NOEMGP_10645 or NOEMGP_14215 or NOEMGP_15040.
- Acetyl-CoA + Decanoyl-CoA <=> CoA + 3-Oxododecanoyl-CoA in the cytosol. Decanoyl-CoA:acetyl-CoA C-acyltransferase (EC 2.3.1.9, 2.3.1.16), encoded by NOEMGP_10645 or NOEMGP_14215 or NOEMGP_15040.
- Acetyl-CoA + Hexanoyl-CoA <=> CoA + 3-Oxooctanoyl-CoA in the cytosol. Hexanoyl-CoA:acetyl-CoA C-acyltransferase (EC 2.3.1.9, 2.3.1.16), encoded by NOEMGP_10645 or NOEMGP_14215 or NOEMGP_15040.
- CoA + Benzoyl acetyl-CoA <=> H+ + Acetyl-CoA + Benzoyl-CoA in the cytosol. rxn03796 (EC 2.3.1.9, 2.3.1.16), encoded by NOEMGP_10645 or NOEMGP_14215 or NOEMGP_15040.
- Acetyl-CoA + Acyl-CoA <=> CoA + 3-Oxoacyl-CoA in the cytosol. Acyl-CoA:acetyl-CoA C-acyltransferase (EC 2.3.1.9, 2.3.1.16), encoded by NOEMGP_10645 or NOEMGP_14215 or NOEMGP_15040.
- Acetyl-CoA + Lauroyl-CoA <=> CoA + 3-Oxotetradecanoyl-CoA in the cytosol. Lauroyl-CoA:acetyl-CoA C-acyltransferase (EC 2.3.1.9, 2.3.1.16), encoded by NOEMGP_10645 or NOEMGP_14215 or NOEMGP_15040.
- Acetyl-CoA + OPC6-CoA <=> CoA + 3-Oxo-OPC8-CoA in the cytosol. rxn07681 (EC 2.3.1.9, 2.3.1.16), encoded by NOEMGP_10645 or NOEMGP_14215 or NOEMGP_15040.
- Acetyl-CoA + OPC4-CoA <=> CoA + 3-Oxo-OPC6-CoA in the cytosol. rxn07685 (EC 2.3.1.9, 2.3.1.16), encoded by NOEMGP_10645 or NOEMGP_14215 or NOEMGP_15040.
- Acetyl-CoA + (+)-7-Isojasmonic acid CoA <=> CoA + 3-Oxo-OPC4-CoA in the cytosol. rxn07689 (EC 2.3.1.9, 2.3.1.16), encoded by NOEMGP_10645 or NOEMGP_14215 or NOEMGP_15040.
- Acetyl-CoA + (4Z,7Z,10Z,13Z,16Z,19Z)-Docosahexaenoyl-CoA <=> CoA + (6Z,9Z,12Z,15Z,18Z,21Z)-3-Oxotetracosahexa-6,9,12,15,18,21-enoyl-CoA in the cytosol. rxn07727 (EC 2.3.1.9, 2.3.1.16), encoded by NOEMGP_10645 or NOEMGP_14215 or NOEMGP_15040.
- Acetyl-CoA + (4Z,7Z,10Z,13Z,16Z)-Docosapentaenoyl-CoA <=> CoA + (6Z,9Z,12Z,15Z,18Z)-3-Oxotetracosapenta-6,9,12,15,18-enoyl-CoA in the cytosol. rxn07743 (EC 2.3.1.9, 2.3.1.16), encoded by NOEMGP_10645 or NOEMGP_14215 or NOEMGP_15040.
- CoA + 7-Methyl-3-oxo-6-octenoyl-CoA <=> Acetyl-CoA + 5-Methylhex-4-enoyl-CoA in the cytosol. 7-methyl-3-oxo-6-octenoyl-CoA:acetyl-CoA C-acyltransferase (EC 2.3.1.9, 2.3.1.16), encoded by NOEMGP_10645 or NOEMGP_14215 or NOEMGP_15040.
- CoA + 5-Methyl-3-oxo-4-hexenoyl-CoA <=> H+ + Acetyl-CoA + Dimethylacryloyl-CoA in the cytosol. 3-methylcrotonyl-CoA:acetyl-CoA C-acyltransferase (EC 2.3.1.9, 2.3.1.16), encoded by NOEMGP_10645 or NOEMGP_14215 or NOEMGP_15040.
- CoA + 3alpha,7alpha-Dihydroxy-5beta-24-oxocholestanoyl-CoA => Propionyl-CoA + Chenodeoxyglycocholoyl-CoA in the cytosol. acetyl-CoA C-acyltransferase, putative / 3-ketoacyl-CoA thiolase, putative (EC 2.3.1.9, 2.3.1.16), encoded by NOEMGP_10645 or NOEMGP_14215 or NOEMGP_15040.
- CoA + 3-Oxostearoyl-CoA => H+ + Acetyl-CoA + Palmitoyl-CoA in the cytosol. 3-ketoacyl-CoA thiolase (EC 2.3.1.9, 2.3.1.16), encoded by NOEMGP_10645 or NOEMGP_14215 or NOEMGP_15040.

Genes: NOEMGP_10365, NOEMGP_10645, NOEMGP_14215, NOEMGP_15040, NOEMGP_01445

Subsystem: platensimycin biosynthesis